ABC transporters - Mycobacterium sp. EPa45
KEGG pathway mye02010
Organism: Mycobacterium sp. EPa45 (Prokaryotes > Bacteria > Actinomycetota > Mycobacterium)
The steps and any description are KEGG's general ones. This genome's genes are matched to them by orthology.
Class: Environmental Information Processing > Membrane transport

The ATP-binding cassette (ABC) transporters form one of the largest known protein families, and are widespread in bacteria, archaea, and eukaryotes. They couple ATP hydrolysis to active transport of a wide variety of substrates such as ions, sugars, lipids, sterols, peptides, proteins, and drugs. The structure of a prokaryotic ABC transporter usually consists of three components; typically two integral membrane proteins each having six transmembrane segments, two peripheral proteins that bind and hydrolyze ATP, and a periplasmic (or lipoprotein) substrate-binding protein. Many of the genes for the three components form operons as in fact observed in many bacterial and archaeal genomes. On the other hand, in a typical eukaryotic ABC transporter, the membrane spanning protein and the ATP-binding protein are fused, forming a multi-domain protein with the membrane-spanning domain (MSD) and the nucleotide-binding domain (NBD).

Interactions and regulation (reference wiring, genes placed by orthology)
Key: -> activation, -| inhibition, => induced expression, =| repressed expression, --- binding, -+- dissociation, ..> indirect effect, -/- lost interaction, ... state change.
Sulfate/Thiosulfate is linked to the complex of AB431_19960 [cysA] + AB431_19965 [cysW] + AB431_19970 [cysU] (relation type not given)
Orthophosphate is linked to the complex of pstB + AB431_25245 [pstA] + AB431_25250 [pstC] + AB431_25255 [pstS] (relation type not given)
L-Glutamine is linked to the complex of AB431_06095 [glnQ] + AB431_06100 [glnH] (relation type not given)
Lipopolysaccharide is linked to the complex of AB431_27950 [wzt] + AB431_27960 [wzm] (relation type not given)
Taurine is linked to the complex of AB431_19560 [tauB] + AB431_19550 [tauC] + AB431_19555 [tauA] (relation type not given)
Alkanesulfonate is linked to the complex of AB431_07525 [ssuB]/AB431_05045 [ssuB]/AB431_07515 [ssuB] + AB431_07510 [ssuC]/AB431_05050 [ssuC]/AB431_07520 [ssuC] + AB431_05055 [ssuA]/AB431_07530 [ssuA] (relation type not given)
Spermidine/Putrescine is linked to the complex of AB431_15005 [potA] + AB431_14995 [potB] + AB431_14990 [potC] + AB431_15000 [potD] (relation type not given)
Molybdate is linked to the complex of AB431_16885 [modC] + AB431_16890 [modB] + AB431_16295 [modA] (relation type not given)
L-Cystine is linked to the complex of glnQ + AB431_27645 [tcyB] (relation type not given)
L-Glutamate is linked to the complex of AB431_11750 [gluA] + AB431_11735 [gluD] + AB431_11740 [gluC] + AB431_11745 [gluB] (relation type not given)
Maltose/Maltodextrin is linked to AB431_22995 [msmX] (relation type not given)
Betaine/Choline/L-Proline is linked to the complex of AB431_27730 [opuA] + AB431_27720 [opuBD]/AB431_27725 [opuBD] + AB431_27735 [opuC] (relation type not given)
Galactose oligosaccharide/Cyclomaltodextrin/Maltodextrin is linked to AB431_22995 [msmX] (relation type not given)
L-Valine/L-Leucine/L-Isoleucine is linked to the complex of AB431_18150 [livF] + AB431_18155 [livG] + AB431_18160 [livM] + AB431_18165 [livH] + AB431_18170 [livK]/AB431_19155 [livK]/AB431_10350 [livK] (relation type not given)
Melibiose/Raffinose/Isomaltotriose is linked to AB431_22995 [msmX] (relation type not given)
Mannitol/D-Sorbitol is linked to AB431_22995 [msmX] (relation type not given)
Urea is linked to the complex of AB431_12785 [urtE] + AB431_12790 [urtD] + AB431_12795 [urtC] + AB431_12800 [urtB] + AB431_12805 [urtA] (relation type not given)
Sucrose/Maltose/alpha,alpha-Trehalose is linked to AB431_22995 [msmX] (relation type not given)
alpha,alpha-Trehalose/Maltose is linked to the complex of AB431_23000 [thuG] + AB431_23005 [thuF] + AB431_23010 [thuE] (relation type not given)
Glutathione is linked to the complex of AB431_22690 [gsiA] + AB431_22685 [gsiD] + AB431_22680 [gsiC] + AB431_22695 [gsiB] (relation type not given)
Cellobiose is linked to AB431_22995 [msmX] (relation type not given)
alpha-1,5-L-Arabinobiose/alpha-1,5-L-Arabinotriose/alpha-1,5-L-Arabinotetraose is linked to AB431_22995 [msmX] (relation type not given)
Chitobiose is linked to AB431_22995 [msmX] (relation type not given)
Phospholipid is linked to the complex of AB431_05365 [mlaF] + AB431_00055 [mlaE] group (AB431_00055 [mlaE], AB431_00060 [mlaE], AB431_04850 [mlaE], AB431_04855 [mlaE], AB431_09480 [mlaE], AB431_09485 [mlaE], AB431_09080 [mlaE], AB431_09085 [mlaE], AB431_15025 [mlaE], AB431_15030 [mlaE], AB431_21630 [mlaE], AB431_21635 [mlaE], AB431_09970 [mlaE], AB431_24825 [mlaE], AB431_24830 [mlaE], AB431_01430 [mlaE], AB431_01435 [mlaE], AB431_26195 [mlaE], AB431_26200 [mlaE], AB431_15575 [mlaE], AB431_15580 [mlaE], AB431_08550 [mlaE], AB431_08555 [mlaE]) + AB431_00065 [mlaD] group (AB431_00065 [mlaD], AB431_00070 [mlaD], AB431_00075 [mlaD], AB431_00080 [mlaD], AB431_00085 [mlaD], AB431_00090 [mlaD], AB431_04840 [mlaD], AB431_09490 [mlaD], AB431_09495 [mlaD], AB431_09500 [mlaD], AB431_09505 [mlaD], AB431_09510 [mlaD], AB431_09515 [mlaD], AB431_09050 [mlaD], AB431_09055 [mlaD], AB431_09060 [mlaD], AB431_09065 [mlaD], AB431_09070 [mlaD], AB431_09075 [mlaD], AB431_09240 [mlaD], AB431_09305 [mlaD], AB431_09310 [mlaD], AB431_14305 [mlaD], AB431_14310 [mlaD], AB431_15040 [mlaD], AB431_15045 [mlaD], AB431_21615 [mlaD], AB431_21620 [mlaD], AB431_25870 [mlaD], AB431_25875 [mlaD], AB431_00815 [mlaD], AB431_00820 [mlaD], AB431_24795 [mlaD], AB431_24800 [mlaD], AB431_24805 [mlaD], AB431_24810 [mlaD], AB431_24815 [mlaD], AB431_24820 [mlaD], AB431_01440 [mlaD], AB431_01445 [mlaD], AB431_01450 [mlaD], AB431_01455 [mlaD], AB431_01460 [mlaD], AB431_01465 [mlaD], AB431_26165 [mlaD], AB431_26170 [mlaD], AB431_26180 [mlaD], AB431_26185 [mlaD], AB431_26190 [mlaD], AB431_17410 [mlaD], AB431_00530 [mlaD], AB431_15545 [mlaD], AB431_15550 [mlaD], AB431_15555 [mlaD], AB431_15560 [mlaD], AB431_15565 [mlaD], AB431_15570 [mlaD], AB431_08145 [mlaD], AB431_08150 [mlaD], AB431_08535 [mlaD], AB431_08540 [mlaD], AB431_09300 [mlaD], AB431_09315 [mlaD], AB431_09320 [mlaD], AB431_09325 [mlaD], AB431_14300 [mlaD], AB431_14315 [mlaD], AB431_14320 [mlaD], AB431_14325 [mlaD], AB431_15035 [mlaD], AB431_15050 [mlaD], AB431_15055 [mlaD], AB431_15060 [mlaD], AB431_00800 [mlaD], AB431_00805 [mlaD], AB431_00825 [mlaD], AB431_21600 [mlaD], AB431_21605 [mlaD], AB431_21610 [mlaD], AB431_21625 [mlaD], AB431_25865 [mlaD], AB431_25880 [mlaD], AB431_25885 [mlaD], AB431_25890 [mlaD], AB431_08130 [mlaD], AB431_08135 [mlaD], AB431_08155 [mlaD], AB431_08520 [mlaD], AB431_08525 [mlaD], AB431_08530 [mlaD], AB431_04820 [mlaD], AB431_04825 [mlaD], AB431_04830 [mlaD], AB431_04835 [mlaD], AB431_08545 [mlaD]) (relation type not given)
D-Glucose/D-Mannose is linked to AB431_22995 [msmX] (relation type not given)
Cobalt ion is linked to the complex of AB431_11220 [cbiQ] + AB431_11210 [cbiM] + AB431_11225 [cbiO] + AB431_11215 [cbiN] (relation type not given)
Nickel is linked to the complex of AB431_11220 [cbiQ] + AB431_11210 [cbiM] + AB431_11225 [cbiO] (relation type not given)
Biotin is linked to AB431_19680 [ecfT] (relation type not given)

Genes
AB431_19975: sulfate ABC transporter substrate-binding protein [K23163]
AB431_19970: sulfate ABC transporter permease [K02046]
AB431_19965: sulfate ABC transporter [K02047]
AB431_19960: sulfate ABC transporter ATP-binding protein [K02045; EC 7.3.2.3]
AB431_19555: glycine/betaine ABC transporter substrate-binding protein [K15551]
AB431_19550: ABC transporter permease [K15552]
AB431_19560: ABC transporter [K10831; EC 7.6.2.7]
AB431_05055: ABC transporter substrate-binding protein [K15553]
AB431_07530: nitrate ABC transporter substrate-binding protein [K15553]
AB431_07510: ABC transporter permease [K15554]
AB431_05050: ABC transporter permease [K15554]
AB431_07520: nitrate ABC transporter permease [K15554]
AB431_07525: ABC transporter [K15555; EC 7.6.2.14]
AB431_05045: nitrate ABC transporter ATP-binding protein [K15555; EC 7.6.2.14]
AB431_07515: ABC transporter [K15555; EC 7.6.2.14]
AB431_16295: molybdate-binding protein [K02020]
AB431_16890: molybdenum ABC transporter permease [K02018]
AB431_16885: molybdenum ABC transporter ATP-binding protein [K02017; EC 7.3.2.5]
AB431_15000: twin-arginine translocation pathway signal protein [K11069]
AB431_14990: ABC transporter permease [K11070]
AB431_14995: ABC transporter permease [K11071]
AB431_15005: ABC transporter ATP-binding protein [K11072; EC 7.6.2.11]
AB431_27735: glycine/betaine ABC transporter substrate-binding protein [K05845]
AB431_27720: ABC transporter permease [K05846]
AB431_27725: ABC transporter permease [K05846]
AB431_27730: glycine/betaine ABC transporter ATPase [K05847; EC 7.6.2.9]
AB431_22995: ABC transporter ATP-binding protein [K10112; EC 7.5.2.-]
AB431_23010: ABC transporter substrate-binding protein [K10236]
AB431_23005: ABC transporter permease [K10237]
AB431_23000: sugar ABC transporter permease [K10238]
AB431_00065: MCE-family protein MCE3A [K02067]
AB431_00070: mammalian cell entry protein [K02067]
AB431_00075: mammalian cell entry protein [K02067]
AB431_00080: mammalian cell entry protein [K02067]
AB431_00085: mammalian cell entry protein [K02067]
AB431_00090: mammalian cell entry protein [K02067]
AB431_04840: mammalian cell entry protein [K02067]
AB431_09490: MCE-family protein MCE3A [K02067]
AB431_09495: mammalian cell entry protein [K02067]
AB431_09500: mammalian cell entry protein [K02067]
AB431_09505: mammalian cell entry protein [K02067]
AB431_09510: mammalian cell entry protein [K02067]
AB431_09515: mammalian cell entry protein [K02067]
AB431_09050: mammalian cell entry protein [K02067]
AB431_09055: mammalian cell entry protein [K02067]
AB431_09060: mammalian cell entry protein [K02067]
AB431_09065: mammalian cell entry protein [K02067]
AB431_09070: mammalian cell entry protein [K02067]
AB431_09075: MCE-family protein MCE3A [K02067]
AB431_09240: MCE-family protein MCE1A [K02067]
AB431_09305: mammalian cell entry protein [K02067]
AB431_09310: mammalian cell entry protein [K02067]
AB431_14305: mammalian cell entry protein [K02067]
AB431_14310: mammalian cell entry protein [K02067]
AB431_15040: mammalian cell entry protein [K02067]
AB431_15045: mammalian cell entry protein [K02067]
AB431_21615: mammalian cell entry protein [K02067]
AB431_21620: mammalian cell entry protein [K02067]
AB431_25870: mammalian cell entry protein [K02067]
AB431_25875: mammalian cell entry protein [K02067]
AB431_00815: mammalian cell entry protein [K02067]
AB431_00820: mammalian cell entry protein [K02067]
AB431_24795: mammalian cell entry protein [K02067]
AB431_24800: mammalian cell entry protein [K02067]
AB431_24805: mammalian cell entry protein [K02067]
AB431_24810: mammalian cell entry protein [K02067]
AB431_24815: mammalian cell entry protein [K02067]
AB431_24820: MCE-family protein MCE3A [K02067]
AB431_01440: MCE-family protein MCE1A [K02067]
AB431_01445: mammalian cell entry protein [K02067]
AB431_01450: mammalian cell entry protein [K02067]
AB431_01455: mammalian cell entry protein [K02067]
AB431_01460: mammalian cell entry protein [K02067]
AB431_01465: mammalian cell entry protein [K02067]
AB431_26165: mammalian cell entry protein [K02067]
AB431_26170: mammalian cell entry protein [K02067]
AB431_26180: mammalian cell entry protein [K02067]
AB431_26185: mammalian cell entry protein [K02067]
AB431_26190: MCE-family protein [K02067]
AB431_17410: MCE-family protein MCE1A [K02067]
AB431_00530: MCE-family protein MCE1A [K02067]
AB431_15545: mammalian cell entry protein [K02067]
AB431_15550: mammalian cell entry protein [K02067]
AB431_15555: mammalian cell entry protein [K02067]
AB431_15560: mammalian cell entry protein [K02067]
AB431_15565: mammalian cell entry protein [K02067]
AB431_15570: MCE-family protein MCE3A [K02067]
AB431_08145: mammalian cell entry protein [K02067]
AB431_08150: mammalian cell entry protein [K02067]
AB431_08535: mammalian cell entry protein [K02067]
AB431_08540: mammalian cell entry protein [K02067]
AB431_09300: MCE-family protein [K02067]
AB431_09315: mammalian cell entry protein [K02067]
AB431_09320: mammalian cell entry protein [K02067]
AB431_09325: hypothetical protein [K02067]
AB431_14300: MCE-family protein [K02067]
AB431_14315: mammalian cell entry protein [K02067]
AB431_14320: mammalian cell entry protein [K02067]
AB431_14325: hypothetical protein [K02067]
AB431_15035: MCE-family protein [K02067]
AB431_15050: mammalian cell entry protein [K02067]
AB431_15055: mammalian cell entry protein [K02067]
AB431_15060: virulence factor Mce [K02067]
AB431_00800: hypothetical protein [K02067]
AB431_00805: mammalian cell entry protein [K02067]
AB431_00825: MCE-family protein [K02067]
AB431_21600: mammalian cell entry protein [K02067]
AB431_21605: mammalian cell entry protein [K02067]
AB431_21610: mammalian cell entry protein [K02067]
AB431_21625: MCE-family protein [K02067]
AB431_25865: MCE-family protein [K02067]
AB431_25880: mammalian cell entry protein [K02067]
AB431_25885: mammalian cell entry protein [K02067]
AB431_25890: hypothetical protein [K02067]
AB431_08130: virulence factor Mce [K02067]
AB431_08135: mammalian cell entry protein [K02067]
AB431_08155: MCE-family protein [K02067]
AB431_08520: mammalian cell entry protein [K02067]
AB431_08525: mammalian cell entry protein [K02067]
AB431_08530: mammalian cell entry protein [K02067]
AB431_04820: mammalian cell entry protein [K02067]
AB431_04825: mammalian cell entry protein [K02067]
AB431_04830: mammalian cell entry protein [K02067]
AB431_04835: mammalian cell entry protein [K02067]
AB431_08545: mammalian cell entry protein [K02067]
AB431_00055: ABC transporter permease [K02066]
AB431_00060: ABC transporter permease [K02066]
AB431_04850: ABC transporter permease [K02066]
AB431_04855: ABC transporter [K02066]
AB431_09480: ABC transporter permease [K02066]
AB431_09485: ABC transporter permease [K02066]
AB431_09080: ABC transporter permease [K02066]
AB431_09085: ABC transporter permease [K02066]
AB431_15025: ABC transporter permease [K02066]
AB431_15030: ABC transporter permease [K02066]
AB431_21630: ABC transporter permease [K02066]
AB431_21635: ABC transporter permease [K02066]
AB431_09970: ABC transporter permease [K02066]
AB431_24825: ABC transporter permease [K02066]
AB431_24830: ABC transporter permease [K02066]
AB431_01430: ABC transporter permease [K02066]
AB431_01435: ABC transporter permease [K02066]
AB431_26195: ABC transporter permease [K02066]
AB431_26200: ABC transporter permease [K02066]
AB431_15575: ABC transporter permease [K02066]
AB431_15580: ABC transporter permease [K02066]
AB431_08550: ABC transporter permease [K02066]
AB431_08555: ABC transporter permease [K02066]
AB431_05365: ABC transporter ATP-binding protein [K02065]
AB431_25255: phosphate-binding protein [K02040]
AB431_25250: phosphate ABC transporter permease [K02037]
AB431_25245: phosphate ABC transporter permease [K02038]
pstB (AB431_25240): phosphate ABC transporter ATP-binding protein [K02036; EC 7.3.2.1]
AB431_06100: glutamine ABC transporter permease [K10036, K10037]
AB431_06095: peptide ABC transporter ATP-binding protein [K10038; EC 7.4.2.1]
AB431_11745: glutamate-binding protein [K10005]
AB431_11740: glutamate ABC transporter permease [K10006]
AB431_11735: glutamate ABC transporter permease [K10007]
AB431_11750: glutamate ABC transporter ATP-binding protein [K10008; EC 7.4.2.1]
AB431_27645: amino acid ABC transporter permease [K10009]
glnQ (AB431_27650): glutamine ABC transporter ATP-binding protein [K10010; EC 7.4.2.1]
AB431_18170: transporter [K01999]
AB431_19155: amino acid ABC transporter substrate-binding protein [K01999]
AB431_10350: amino acid ABC transporter substrate-binding protein [K01999]
AB431_18165: branched-chain amino acid ABC transporter permease [K01997]
AB431_18160: branched-chain amino acid ABC transporter [K01998]
AB431_18155: branched-chain amino acid ABC transporter ATP-binding protein [K01995]
AB431_18150: amino acid ABC transporter ATPase [K01996]
AB431_12805: ABC transporter substrate-binding protein [K11959]
AB431_12800: ABC transporter permease [K11960]
AB431_12795: urea ABC transporter permease [K11961]
AB431_12790: urea ABC transporter ATP-binding protein [K11962]
AB431_12785: urea ABC transporter ATP-binding protein [K11963]
AB431_22695: hypothetical protein [K13889]
AB431_22680: peptide ABC transporter permease [K13890]
AB431_22685: peptide ABC transporter permease [K13891]
AB431_22690: peptide ABC transporter ATP-binding protein [K13892]
AB431_11215: membrane protein [K02009]
AB431_11210: cobalamin biosynthesis protein CbiM [K02007]
AB431_11220: cobalt ABC transporter permease [K02008]
AB431_11225: cobalt ABC transporter ATP-binding protein [K02006]
AB431_19680: hypothetical protein [K16785]
AB431_27960: sugar ABC transporter permease [K09690]
AB431_27950: ABC transporter ATP-binding protein [K09691; EC 7.5.2.14]
AB431_08965: cell division protein FtsX [K09811]
AB431_08960: cell division protein FtsE [K09812]
AB431_27620: iron ABC transporter permease [K14698; EC 7.-.-.-]
AB431_22745: ABC transporter ATP-binding protein [K18887]
AB431_18250: ABC transporter ATP-binding protein [K16012]
AB431_18245: ABC transporter ATP-binding protein [K16013]
AB431_17065: multidrug ABC transporter ATP-binding protein [K02471]

Compounds on the reference map, across all species
Orthophosphate; L-Glutamate; D-Glucose; Heme; Manganese; Glycine; Zinc cation; L-Alanine; L-Lysine; L-Aspartate; Glutathione; Sulfate; L-Arginine; L-Glutamine; L-Serine; Copper; L-Ornithine; L-Phenylalanine; Urea; Nitrite; Sucrose; sn-Glycerol 3-phosphate; D-Fructose; Oligopeptide; Dipeptide; Choline; Glycerol; Biotin; D-Ribose; L-Leucine; Putrescine; L-Histidine; myo-Inositol; N-Acetyl-D-glucosamine; L-Proline; L-Amino acid; D-Mannose; Cobalt ion; D-Xylose; L-Valine; Cellobiose; L-Threonine; Maltose; Adenosine; Lactose; Nitrate; Taurine; Riboflavin; L-Arabinose; HCO3-; Nickel; Inosine; Uridine; Spermidine; Thiosulfate; Deoxyguanosine; D-Galacturonate; Lipopolysaccharide; Thiamine; Xylitol; Guanosine; Mannitol; L-Isoleucine; 5-Aminolevulinate; Pectate; Cytidine; Carnitine; L-Cystine; Raffinose; Erythritol; Deoxyuridine; Deoxyadenosine; Betaine; D-Sorbitol; D-Methionine; Phospholipid; Deoxycytidine; Choline sulfate; Cyclomaltodextrin; alpha,alpha-Trehalose; Orthophosphoric monoester; Hydroxyproline; Inositol 1-phosphate; 4-Trimethylammoniobutanoate; 4-Amino-5-hydroxymethyl-2-methylpyrimidine; Sodium cation; Cyanate; D-Allose; Phthalate; Xylobiose; Bacitracin; Chitobiose; Nopaline; D-Rhamnose; Xanthosine; Lipoprotein; Maltotriose; Maltodextrin; Oleandomycin; Isomaltotriose; Digalacturonate; 2-Aminoethylphosphonate; Galactose oligosaccharide; Methyl beta-D-galactoside; (E)-4-(Trimethylammonio)but-2-enoate; Octopine; Ciprofloxacin; Melibiose; Deoxyinosine; Vitamin B12; Fe(III)hydroxamate; Fe(III)dicitrate; Fe-enterobactin; Molybdate; Norfloxacin; Capsular polysaccharide; Lipo-oligosaccharide; Teichoic acid; Hemine; Sparfloxacin; Moxifloxacin; Polymyxin B; Colistin sulfate; Fe2+; Fe3+; Alkanesulfonate; Coelichelin; AI-2; Mannopine; Nickel(2+); N-Formyl-4-amino-5-aminomethyl-2-methylpyrimidine; alpha-1,5-L-Arabinobiose; alpha-1,5-L-Arabinotriose; alpha-1,5-L-Arabinotetraose; Aldotetraouronic acid; Tungstate; D-Galactofuranose; S-Methyl-L-cysteine; Maltotetraose
